AGORA2 Escherichia coli KTE51: Fructose and mannose metabolism
Organism: Escherichia coli KTE51
29 reactions and 50 genes.

reaction | equation | compartment | EC | gene rule | PMID
2-O-alpha-mannosyl-6-phosphate-D-glycerate hydrolase | H2O + 2(alpha-D-Mannosyl-6-phosphate)-D-glycerate <=> D-glycerate + D-Mannose 6-phosphate | cytosol | - | WP_000648976.1 | -
Mannose-6-Phosphate Isomerase | D-Mannose 6-phosphate <=> D-Fructose 6-phosphate | cytosol | 5.3.1.8 | WP_001170664.1 or A1SA_RS05200 or A1SA_RS03005 | -
ADP:D-fructose-6-phosphate 1-phosphotransferase | ADP + D-Fructose 6-phosphate <=> AMP + D-Fructose 1,6-bisphosphate + H+ | cytosol | - | A1SA_RS17625 or WP_000621656.1 or WP_001300603.1 | -
mannitol-1-phosphate 5-dehydrogenase | D-Mannitol 1-phosphate + NAD+ <=> D-Fructose 6-phosphate + H+ + NADH | cytosol | 1.1.1.17 | (WP_000645420.1 or A1SA_RS18385) or (WP_000645420.1 or A1SA_RS18385) | -
sorbitol-6-phosphate dehydrogenase | NAD+ + D-Sorbitol 6-phosphate <=> D-Fructose 6-phosphate + H+ + NADH | cytosol | 1.1.1.140 | A1SA_RS23235 or A1SA_RS23235 | -
Phosphomannomutase | D-Mannose 1-phosphate <=> D-Mannose 6-phosphate | cytosol | 5.4.2.8 | A1SA_RS03010 | -
D-Fructose 2-phosphate phosphatase | beta-D-Fructose 2-phosphate + H2O <=> D-Fructose + H+ + phosphate | cytosol | - | WP_001336489.1 | -
Hexokinase (D-Fructose:ATP) | ATP + D-Fructose => ADP + D-Fructose 6-phosphate + H+ | cytosol | 2.7.1.1, 2.7.1.4 | - | -
Ketohexokinase | ATP + D-Fructose => ADP + D-Fructose 1-phosphate + H+ | cytosol | 2.7.1.3 | A1SA_RS16580 | -
D-Fructose 1-Phosphate D-Glyceraldehyde-3-Phosphate-Lyase | D-Fructose 1-phosphate <=> Dihydroxyacetone phosphate + D-Glyceraldehyde | cytosol | 4.1.2.13 | (A1SA_RS22255 or A1SA_RS26595) or WP_000440781.1 | -
L-fuculose 1-phosphate aldolase | L-Fuculose 1-phosphate <=> Dihydroxyacetone phosphate + (S)-lactaldehyde | cytosol | 4.1.2.17 | (A1SA_RS14720 or A1SA_RS22755) or A1SA_RS20765 | -
Rhamnulose-1-phosphate aldolase | L-Rhamnulose 1-phosphate <=> Dihydroxyacetone phosphate + (S)-lactaldehyde | cytosol | 4.1.2.19 | A1SA_RS16925 or WP_001179745.1 | -
Triokinase | ATP + D-Glyceraldehyde => ADP + Glyceraldehyde 3-phosphate + H+ | cytosol | 2.7.1.28 | WP_001333621.1 or A1SA_RS11600 | -
xylose isomerase | D-glucose <=> D-Fructose | cytosol | 5.3.1.5 | (WP_001149591.1 or A1SA_RS18565) or (WP_000789986.1 or A1SA_RS16275) | -
ATP:erythritol 4-phosphotransferase | ATP + Erythritol <=> ADP + D-Erythritol 4-phosphate | cytosol | - | WP_000136788.1 or A1SA_RS16810 | -
Fructose-2, 6-Bisphosphate 2-Phosphatase | beta-D-fructofuranose 2,6-bisphosphate(4-) + H2O => D-Fructose 6-phosphate + phosphate | cytosol | 3.1.3.46 | A1SA_RS15585 or WP_001127639.1 or A1SA_RS11760 | -
L-fucose isomerase | L-fucose <=> L-fuculose | cytosol | 5.3.1.25 | WP_000724158.1 or A1SA_RS22745 | -
L-fuculokinase | ATP + L-fuculose => ADP + L-Fuculose 1-phosphate + H+ | cytosol | 2.7.1.51 | WP_000808393.1 or A1SA_RS22740 | -
Fucokinase | ATP + L-fucose => ADP + L-Fucose 1-phosphate + H+ | cytosol | 2.7.1.52 | WP_000091263.1 or A1SA_RS02260 | -
Hexokinase (D-Mannose:ATP) | ATP + D-Mannose => ADP + H+ + D-Mannose 6-phosphate | cytosol | 2.7.1.1, 2.7.1.7 | - | -
Mannose-1-Phosphate Guanylyltransferase (GDP) | GDP + H+ + D-Mannose 1-phosphate => GDP-alpha-D-mannose(2-) + phosphate | cytosol | 2.7.7.22 | A1SA_RS03005 or A1SA_RS03005 | -
GDP-D-Mannose Dehydratase | GDP-alpha-D-mannose(2-) => GDP-4-dehydro-6-deoxy-alpha-D-mannose(2-) + H2O | cytosol | 4.2.1.47 | A1SA_RS02985 or WP_000048190.1 | -
GDP-L-Fucose Synthase | GDP-4-dehydro-6-deoxy-alpha-D-mannose(2-) + H+ + NADPH => GDP-L-fucose(2-) + NADP+ | cytosol | 1.1.1.271 | A1SA_RS02990 | -
Alpha-galactosidase (EC 3.2.1.22) | H2O + mannotriose (beta-1,4) <=> D-Galactose + Melibiose | cytosol | 3.2.1.22 | A1SA_RS15790 | -
mannitol 1 phosphatase | H2O + D-Mannitol 1-phosphate => D-Mannitol + phosphate | cytosol | - | A1SA_RS08890 | -
L-rhamnose isomerase | L-Rhamnose <=> L-Rhamnulose | cytosol | 5.3.1.14 | (WP_001311268.1 or A1SA_RS16920) or (WP_001311268.1 or A1SA_RS16920) | -
rhamnulokinase | ATP + L-Rhamnulose => ADP + H+ + L-Rhamnulose 1-phosphate | cytosol | 2.7.1.5 | WP_000144073.1 or A1SA_RS16915 | -
salicylaldehyde:NAD+ oxidoreductase | H2O + NAD+ + Salicylaldehyde <=> 2 H+ + NADH + Salicylic acid, o-Hydroxybenzoic acid | cytosol | - | WP_000799956.1 or A1SA_RS19270 | -
L-sorbose 1-phosphate reductase | NADPH + L-Sorbose 1-phosphate <=> NADP+ + D-Sorbitol 6-phosphate | cytosol | 1.1.1.- | WP_000853199.1 | -

Genes: A1SA_RS17625, WP_000621656.1, WP_001300603.1, WP_000648976.1, WP_001336489.1, WP_000136788.1, A1SA_RS16810, A1SA_RS22255, A1SA_RS26595, WP_000440781.1, A1SA_RS15585, WP_001127639.1, A1SA_RS11760, WP_000724158.1, A1SA_RS22745, WP_000808393.1, A1SA_RS22740, A1SA_RS14720, A1SA_RS22755, A1SA_RS20765, WP_000091263.1, A1SA_RS02260, A1SA_RS02990, A1SA_RS02985, WP_000048190.1, A1SA_RS16580, WP_000645420.1, A1SA_RS18385, A1SA_RS03005, WP_001170664.1, A1SA_RS05200, A1SA_RS15790, A1SA_RS08890, A1SA_RS03010, WP_001311268.1, A1SA_RS16920, WP_000144073.1, A1SA_RS16915, A1SA_RS16925, WP_001179745.1, A1SA_RS23235, WP_000799956.1, A1SA_RS19270, WP_000853199.1, WP_001333621.1, A1SA_RS11600, WP_001149591.1, A1SA_RS18565, WP_000789986.1, A1SA_RS16275